One subsystem of AGORA 1.03 Eubacterium siraeum DSM 15702, a genome-scale metabolic model of Eubacterium siraeum DSM 15702: 4 reactions and 1 gene.

- glycochenodeoxycholate + Water -> chenodeoxycholate + Glycine + proton in the extracellular space. Glycochenodeoxycholate hydrolysis by bile salt hydrolase (EC 3.5.1.24), encoded by 428128.7.peg.403.
- glycocholate + Water -> Cholate + Glycine + proton in the extracellular space. Glycocholate hydrolysis by bile salt hydrolase (EC 3.5.1.24), encoded by 428128.7.peg.403.
- Water + taurochenodeoxycholate -> chenodeoxycholate + proton + Taurine in the extracellular space. Taurochenodeoxycholate hydrolysis by bile salt hydrolase (EC 3.5.1.24, EC 3.5.1.74), encoded by 428128.7.peg.403.
- Water + taurocholate -> Cholate + proton + Taurine in the extracellular space. Taurocholate hydrolysis by bile salt hydrolase (EC 3.5.1.24), encoded by 428128.7.peg.403.

Subsystem: Bile acid metabolism